One subsystem of AGORA2 Klebsiella pneumoniae subsp pneumoniae KpQ3, a genome-scale metabolic model of Klebsiella pneumoniae subsp pneumoniae KpQ3, version 2.01: 15 reactions and 4 genes.
Reactions are grouped by the subsystem they have in other AGORA2 strains.

1. 5-aminosalicylic acid acetylation
   5-Aminosalicylic Acid (Mesalamine) + Acetyl-CoA -> N-Acetyl-5-Aminosalicylic Acid + Coenzyme A  (cytoplasm)
   Genes: 1226115.3.2527_48.peg

2. Glycerone Phosphate Phosphohydrolase (Fostamatinib), periplasmatic
   O2 [periplasm] + R788 (Fostamatinib) [periplasm] -> Carbon dioxide [periplasm] + proton [cytoplasm] + hydrogenphosphate [cytoplasm] + R406 [periplasm]

3. Chloramphenicol Microbiota nitroreduction, periplasmatic
   Chloramphenicol [periplasm] + proton [cytoplasm] + Nicotinamide adenine dinucleotide phosphate - reduced [cytoplasm] <-> Water [cytoplasm] + Nicotinamide adenine dinucleotide phosphate [cytoplasm] + Nitrosochloramphenicol [periplasm]

4. Cytochrome Cbb3 oxidase (Ubiquinol), periplasmatic
   4 proton [cytoplasm] + 0.5 O2 [cytoplasm] + Ubiquinol-8 [cytoplasm] -> Water [cytoplasm] + 4 proton [periplasm] + Ubiquinone-8 [cytoplasm]

5. Clonazepam Microbiota nitroreduction, periplasmatic
   Clonazepam [periplasm] + 3 proton [cytoplasm] + 3 Nicotinamide adenine dinucleotide phosphate - reduced [cytoplasm] <-> 7-Aminoclonazepam [periplasm] + 2 Water [cytoplasm] + 3 Nicotinamide adenine dinucleotide phosphate [cytoplasm]

6. Cytosine Deaminase (5-Fluorocytosine)
   5-Fluorocytosine + Water + proton -> 5-Fluorouracil + Ammonium  (cytoplasm)
   Genes: 1226115.3.2370.peg or 1226115.3.3834.peg or 1226115.3.590.peg

7. H+/K+ Gastric/Non-Gastric P-ATPase And ABC ATPase, periplasmatic, EC 3.6.3.10, 3.6.3.12
   ATP [cytoplasm] + Water [cytoplasm] + potassium [periplasm] -> ADP [cytoplasm] + proton [periplasm] + potassium [cytoplasm] + hydrogenphosphate [cytoplasm]

8. 5-aminosalicylic acid acetylation
   Acetyl-CoA + Isoniazid <-> N-Acetylisoniazid + Coenzyme A  (cytoplasm)
   Genes: 1226115.3.2527_48.peg

9. Beta-2-1 fructan degradation, extracellular, periplasmatic
   2 Water + Kestose (2 fru, 1 glc inulin-type fructo-oligosaccharide) -> 2 D-Fructose + D-glucose  (periplasm)

10. Beta-2-1 fructan degradation, extracellular, periplasmatic
   4 Water + Kestopentaose (4 fru, 1 glc inulin-type fructo-oligosaccharide) -> 4 D-Fructose + D-glucose  (periplasm)

11. Beta-2-1 fructan degradation, extracellular, periplasmatic
   3 Water + Kestotetraose (3 fru, 1 glc inulin-type fructo-oligosaccharide) -> 3 D-Fructose + D-glucose  (periplasm)

12. Nitrazepam Microbiota nitroreduction, periplasmatic
   3 proton [periplasm] + 3 Nicotinamide adenine dinucleotide phosphate - reduced [cytoplasm] + Nitrazepam, Benzalin, Neozepam [periplasm] <-> 7-Amino Nitrozepam [periplasm] + 2 Water [periplasm] + 3 Nicotinamide adenine dinucleotide phosphate [cytoplasm]

13. Selenate reductase (2-demethylmenaquinone), periplasmatic
   2-Demethylmenaquinol 8 [cytoplasm] + selenate [periplasm] -> 2-Demethylmenaquinone 8 [cytoplasm] + Water [periplasm] + selenite [periplasm]

14. Selenate reductase (Menaquinol), periplasmatic
   Menaquinol 8 [cytoplasm] + selenate [periplasm] -> Water [periplasm] + Menaquinone 8 [cytoplasm] + selenite [periplasm]

15. NAD(P) transhydrogenase, periplasmatic, EC 1.6.1.1
   2 proton [periplasm] + Nicotinamide adenine dinucleotide - reduced [cytoplasm] + Nicotinamide adenine dinucleotide phosphate [cytoplasm] -> 2 proton [cytoplasm] + Nicotinamide adenine dinucleotide [cytoplasm] + Nicotinamide adenine dinucleotide phosphate - reduced [cytoplasm]

Genes: 1226115.3.2527_48.peg, 1226115.3.2370.peg, 1226115.3.3834.peg, 1226115.3.590.peg

Subsystem: Drug metabolism